Carbon metabolism - Corynebacterium doosanense
KEGG pathway cdo01200
Organism: Corynebacterium doosanense (Prokaryotes > Bacteria > Actinomycetota > Corynebacterium)
Projected from a reference pathway through KEGG orthologs, so not all of it need apply to this organism.
Class: Pathway map

Carbon metabolism is the most basic aspect of life. This map presents an overall view of central carbon metabolism, where the number of carbons is shown for each compound denoted by a circle, excluding a cofactor (CoA, CoM, THF, or THMPT) that is replaced by an asterisk. The map contains carbon utilization pathways of glycolysis (map00010), pentose phosphate pathway (map00030), and citrate cycle (map00020), and six known carbon fixation pathways (map00710 and map00720) as well as some pathways of methane metabolism (map00680). The six carbon fixation pathways are: (1) reductive pentose phosphate cycle (Calvin cycle) in plants and cyanobacteria that perform oxygenic photosynthesis, (2) reductive citrate cycle in photosynthetic green sulfur bacteria and some chemolithoautotrophs, (3) 3-hydroxypropionate bi-cycle in photosynthetic green nonsulfur bacteria, two variants of 4-hydroxybutyrate pathways in Crenarchaeota called (4) hydroxypropionate-hydroxybutyrate cycle and (5) dicarboxylate-hydroxybutyrate cycle, and (6) reductive acetyl-CoA pathway in methanogenic bacteria.

[Pentose phosphate pathway (Pentose phosphate cycle) (module M00004, complete in this genome)]
(1) beta-D-Glucose 6-phosphate => D-Glucono-1,5-lactone 6-phosphate. beta-D-Glucose 6-phosphate + NADP+ <=> D-Glucono-1,5-lactone 6-phosphate + NADPH + H+ (R02736, EC 1.1.1.363, 1.1.1.49). Catalysed by glucose-6-phosphate 1-dehydrogenase: CDOO_07595, CDOO_10025. Alternatively: beta-D-Glucose 6-phosphate + NAD+ <=> D-Glucono-1,5-lactone 6-phosphate + NADH + H+ (R10907, EC 1.1.1.363). Catalysed by glucose-6-phosphate 1-dehydrogenase: CDOO_07595, CDOO_10025.
(2) D-Glucono-1,5-lactone 6-phosphate => 6-Phospho-D-gluconate. D-Glucono-1,5-lactone 6-phosphate + H2O <=> 6-Phospho-D-gluconate (R02035, EC 3.1.1.31). Catalysed by 6-phosphogluconolactonase: CDOO_07605; 6-phosphogluconolactonase: CDOO_00085.
(3) 6-Phospho-D-gluconate => D-Ribulose 5-phosphate. 6-Phospho-D-gluconate + NADP+ <=> D-Ribulose 5-phosphate + CO2 + NADPH + H+ (R01528, EC 1.1.1.44). Catalysed by 6-phosphogluconate dehydrogenase: CDOO_07170. Alternatively: 6-Phospho-D-gluconate + NAD+ <=> D-Ribulose 5-phosphate + CO2 + NADH + H+ (R10221, EC 1.1.1.343). Catalysed by 6-phosphogluconate dehydrogenase: CDOO_07170.
(4) D-Ribulose 5-phosphate <=> D-Xylulose 5-phosphate (R01529, EC 5.1.3.1). Catalysed by ribulose-phosphate 3-epimerase: CDOO_07675.
(5) From the product of step 3: D-Ribulose 5-phosphate <=> D-Ribose 5-phosphate. D-Ribose 5-phosphate <=> D-Ribulose 5-phosphate (R01056, EC 5.3.1.6). Catalysed by ribose 5-phosphate isomerase B: CDOO_04975, CDOO_10685.
(6) D-Ribose 5-phosphate + D-Xylulose 5-phosphate <=> Sedoheptulose 7-phosphate + D-Glyceraldehyde 3-phosphate. Sedoheptulose 7-phosphate + D-Glyceraldehyde 3-phosphate <=> D-Ribose 5-phosphate + D-Xylulose 5-phosphate (R01641, EC 2.2.1.1). Catalysed by transketolase: CDOO_07585.
(7) Sedoheptulose 7-phosphate + D-Glyceraldehyde 3-phosphate <=> D-Erythrose 4-phosphate + D-Fructose 6-phosphate (R08575, EC 2.2.1.2). Catalysed by transaldolase: CDOO_07590.
(8) D-Erythrose 4-phosphate + D-Xylulose 5-phosphate <=> D-Fructose 6-phosphate + D-Glyceraldehyde 3-phosphate. D-Fructose 6-phosphate + D-Glyceraldehyde 3-phosphate <=> D-Erythrose 4-phosphate + D-Xylulose 5-phosphate (R01067, EC 2.2.1.1). Catalysed by transketolase: CDOO_07585.
(9) D-Fructose 6-phosphate <=> alpha-D-Glucose 6-phosphate. alpha-D-Glucose 6-phosphate <=> D-Fructose 6-phosphate (R13199, EC 5.3.1.9). Catalysed by glucose-6-phosphate isomerase: CDOO_04190.
(10) alpha-D-Glucose 6-phosphate <=> beta-D-Glucose 6-phosphate (R02739, EC 5.3.1.9). Catalysed by glucose-6-phosphate isomerase: CDOO_04190.

[Glycolysis (Embden-Meyerhof pathway), glucose => pyruvate (module M00001, complete in this genome)]
(1) alpha-D-Glucose => alpha-D-Glucose 6-phosphate. ATP + alpha-D-Glucose <=> ADP + alpha-D-Glucose 6-phosphate (R01786, EC 2.7.1.2). Catalysed by glucokinase: CDOO_09535. Alternatively: Polyphosphate + alpha-D-Glucose <=> Polyphosphate + alpha-D-Glucose 6-phosphate (R02189, EC 2.7.1.63). Catalysed by polyphosphate glucokinase: CDOO_08360.
(2) alpha-D-Glucose 6-phosphate <=> D-Fructose 6-phosphate. Reaction R13199 (CDOO_04190), as in step 9 of module M00004.
(3) D-Fructose 6-phosphate => D-Fructose 1,6-bisphosphate. ATP + D-Fructose 6-phosphate <=> ADP + D-Fructose 1,6-bisphosphate (R00756, EC 2.7.1.11). Catalysed by ATP-dependent phosphofructokinase / diphosphate-dependent phosphofructokinase: CDOO_06240.
(4) D-Fructose 1,6-bisphosphate <=> Glycerone phosphate + D-Glyceraldehyde 3-phosphate (R01068, EC 4.1.2.13). Catalysed by fructose-bisphosphate aldolase, class II: CDOO_12075.
(5) Glycerone phosphate <=> D-Glyceraldehyde 3-phosphate. D-Glyceraldehyde 3-phosphate <=> Glycerone phosphate (R01015, EC 5.3.1.1). Catalysed by triosephosphate isomerase (TIM): CDOO_07615.
(6) D-Glyceraldehyde 3-phosphate <=> 3-Phospho-D-glyceroyl phosphate. D-Glyceraldehyde 3-phosphate + Orthophosphate + NAD+ <=> 3-Phospho-D-glyceroyl phosphate + NADH + H+ (R01061, EC 1.2.1.12). Catalysed by glyceraldehyde 3-phosphate dehydrogenase (phosphorylating): CDOO_04505, CDOO_07625.
(7) 3-Phospho-D-glyceroyl phosphate <=> 3-Phospho-D-glycerate. ATP + 3-Phospho-D-glycerate <=> ADP + 3-Phospho-D-glyceroyl phosphate (R01512, EC 2.7.2.3). Catalysed by phosphoglycerate kinase: pgk (CDOO_07620).
(8) 3-Phospho-D-glycerate <=> 2-Phospho-D-glycerate. 2-Phospho-D-glycerate <=> 3-Phospho-D-glycerate (R01518, EC 5.4.2.11). Catalysed by 2,3-bisphosphoglycerate-dependent phosphoglycerate mutase: gpmA (CDOO_02315).
(9) 2-Phospho-D-glycerate <=> Phosphoenolpyruvate. 2-Phospho-D-glycerate <=> Phosphoenolpyruvate + H2O (R00658, EC 4.2.1.11). Catalysed by enolase 1/2/3: eno (CDOO_04750).
(10) Phosphoenolpyruvate => Pyruvate. ATP + Pyruvate <=> ADP + Phosphoenolpyruvate (R00200, EC 2.7.1.40). Catalysed by pyruvate kinase: CDOO_09125, CDOO_12745.

[Citrate cycle (TCA cycle, Krebs cycle) (module M00009, complete in this genome)]
(1) Acetyl-CoA + Oxaloacetate <=> Citrate. Citrate + CoA <=> Acetyl-CoA + H2O + Oxaloacetate (R00351, EC 2.3.3.1, 2.3.3.5). Catalysed by citrate synthase: CDOO_04090; 2-methylcitrate synthase: CDOO_03465.
(2) Citrate => Isocitrate. Citrate <=> cis-Aconitate + H2O (R01325, EC 4.2.1.3). Catalysed by aconitate hydratase A / 2-methylisocitrate dehydratase: acnA (CDOO_07470). Then: Isocitrate <=> cis-Aconitate + H2O (R01900, EC 4.2.1.3). Catalysed by aconitate hydratase A / 2-methylisocitrate dehydratase: acnA. Alternatively: Citrate <=> Isocitrate (R01324, EC 4.2.1.3). Catalysed by aconitate hydratase A / 2-methylisocitrate dehydratase: acnA.
(3) Isocitrate => 2-Oxoglutarate. Isocitrate + NADP+ <=> Oxalosuccinate + NADPH + H+ (R01899, EC 1.1.1.42). Catalysed by isocitrate dehydrogenase: CDOO_03365. Then: Oxalosuccinate <=> 2-Oxoglutarate + CO2 (R00268, EC 1.1.1.42). Catalysed by isocitrate dehydrogenase: CDOO_03365. Alternatively: Isocitrate + NADP+ <=> 2-Oxoglutarate + CO2 + NADPH + H+ (R00267, EC 1.1.1.42). Catalysed by isocitrate dehydrogenase: CDOO_03365.
(4) 2-Oxoglutarate + Enzyme N6-(lipoyl)lysine => [Dihydrolipoyllysine-residue succinyltransferase] S-succinyldihydrolipoyllysine. 2-Oxoglutarate + Thiamin diphosphate <=> 3-Carboxy-1-hydroxypropyl-ThPP + CO2 (R00621, EC 1.2.4.2). Catalysed by multifunctional 2-oxoglutarate metabolism enzyme: kgd (CDOO_05685). Then: 3-Carboxy-1-hydroxypropyl-ThPP + Enzyme N6-(lipoyl)lysine <=> [Dihydrolipoyllysine-residue succinyltransferase] S-succinyldihydrolipoyllysine + Thiamin diphosphate (R03316, EC 1.2.4.2). Catalysed by multifunctional 2-oxoglutarate metabolism enzyme: kgd. Alternatively: 2-Oxoglutarate + Enzyme N6-(lipoyl)lysine <=> [Dihydrolipoyllysine-residue succinyltransferase] S-succinyldihydrolipoyllysine + CO2 (R01700, EC 1.2.4.2). Catalysed by multifunctional 2-oxoglutarate metabolism enzyme: kgd.
(5) [Dihydrolipoyllysine-residue succinyltransferase] S-succinyldihydrolipoyllysine => Succinyl-CoA + Enzyme N6-(dihydrolipoyl)lysine. Succinyl-CoA + Enzyme N6-(dihydrolipoyl)lysine <=> CoA + [Dihydrolipoyllysine-residue succinyltransferase] S-succinyldihydrolipoyllysine (R02570, EC 2.3.1.61). Catalysed by multifunctional 2-oxoglutarate metabolism enzyme: kgd.
(6) Enzyme N6-(dihydrolipoyl)lysine => Enzyme N6-(lipoyl)lysine. Enzyme N6-(dihydrolipoyl)lysine + NAD+ <=> Enzyme N6-(lipoyl)lysine + NADH + H+ (R07618, EC 1.8.1.4). Catalysed by dihydrolipoyl dehydrogenase: CDOO_02200.
(7) Succinyl-CoA <=> Succinate. Succinyl-CoA + Acetate <=> Acetyl-CoA + Succinate (R10343, EC 2.8.3.18). Catalysed by succinyl-CoA:acetate CoA-transferase: CDOO_11230.
(8) Succinate <=> Fumarate. Quinone + Succinate <=> Hydroquinone + Fumarate (R02164, EC 1.3.5.1). Catalysed by succinate dehydrogenase flavoprotein subunit: sdhA (CDOO_02220); succinate dehydrogenase iron-sulfur subunit: CDOO_02225; succinate dehydrogenase cytochrome b subunit: CDOO_02215.
(9) Fumarate <=> (S)-Malate. (S)-Malate <=> Fumarate + H2O (R01082, EC 4.2.1.2). Catalysed by fumarate hydratase, class II: aspA (CDOO_04895).
(10) (S)-Malate => Oxaloacetate. (S)-Malate + NAD+ <=> Oxaloacetate + NADH + H+ (R00342, EC 1.1.1.37). Catalysed by malate dehydrogenase: CDOO_10520. Alternatively: (S)-Malate + Quinone <=> Oxaloacetate + Hydroquinone (R00361, EC 1.1.5.4). Catalysed by malate dehydrogenase (quinone): CDOO_08780.

[Methylcitrate cycle (module M00982, complete in this genome)]
(1) Oxaloacetate + Propanoyl-CoA <=> 2-Methylcitrate. 2-Methylcitrate + CoA <=> Propanoyl-CoA + Oxaloacetate + H2O (R00931, EC 2.3.3.5). Catalysed by 2-methylcitrate synthase: CDOO_03465.
(2) 2-Methylcitrate => 2-Methyl-trans-aconitate. Reaction R11263. No gene is listed for this step.
(3) 2-Methyl-trans-aconitate => (Z)-But-2-ene-1,2,3-tricarboxylate. Reaction R11264. No gene is listed for this step.
* Alternative to steps 2-3: 2-Methylcitrate => (Z)-But-2-ene-1,2,3-tricarboxylate. 2-Methylcitrate <=> (Z)-But-2-ene-1,2,3-tricarboxylate + H2O (R04424, EC 4.2.1.79). Catalysed by 2-methylcitrate dehydratase: CDOO_03455.
(4) (Z)-But-2-ene-1,2,3-tricarboxylate <=> (2S,3R)-3-Hydroxybutane-1,2,3-tricarboxylate. (2S,3R)-3-Hydroxybutane-1,2,3-tricarboxylate <=> (Z)-But-2-ene-1,2,3-tricarboxylate + H2O (R04425, EC 4.2.1.99). Catalysed by aconitate hydratase A / 2-methylisocitrate dehydratase: acnA.
(5) (2S,3R)-3-Hydroxybutane-1,2,3-tricarboxylate <=> Succinate. (2S,3R)-3-Hydroxybutane-1,2,3-tricarboxylate <=> Pyruvate + Succinate (R00409, EC 4.1.3.30). Catalysed by isocitrate/methylisocitrate lyase: CDOO_04525; methylisocitrate lyase: CDOO_03460.
(6) Succinate <=> Fumarate. Reaction R02164 (sdhA, CDOO_02225, CDOO_02215), as in step 8 of module M00009.
(7) Fumarate <=> (S)-Malate. Reaction R01082 (aspA), as in step 9 of module M00009.
(8) (S)-Malate => Oxaloacetate. Reaction R00342 (CDOO_10520), as in step 10 of module M00009. Alternatively: Reaction R00361 (CDOO_08780), as in step 10 of module M00009.

[Glyoxylate cycle (module M00012, complete in this genome)]
(1) Acetyl-CoA + Oxaloacetate <=> Citrate. Reaction R00351 (CDOO_04090, CDOO_03465), as in step 1 of module M00009.
(2) Citrate => cis-Aconitate. Reaction R01325 (acnA), as in step 2 of module M00009.
(3) cis-Aconitate => Isocitrate. Reaction R01900 (acnA), as in step 2 of module M00009.
(4) Isocitrate => Glyoxylate. Isocitrate <=> Succinate + Glyoxylate (R00479, EC 4.1.3.1). Catalysed by isocitrate/methylisocitrate lyase: CDOO_04525.
(5) Acetyl-CoA + Glyoxylate <=> (S)-Malate. (S)-Malate + CoA <=> Acetyl-CoA + H2O + Glyoxylate (R00472, EC 2.3.3.9). Catalysed by malate synthase: CDOO_04520.
(6) (S)-Malate <=> Oxaloacetate. Reaction R00342 (CDOO_10520), as in step 10 of module M00009.

[Glycine cleavage system (module M00621, complete in this genome)]
(1) Glycine + Lipoylprotein <=> [Protein]-S8-aminomethyldihydrolipoyllysine + CO2 (R03425, EC 1.4.4.2). Catalysed by glycine cleavage system P protein (glycine dehydrogenase): CDOO_09655.
(2) [Protein]-S8-aminomethyldihydrolipoyllysine + Tetrahydrofolate <=> Dihydrolipoylprotein + 5,10-Methylenetetrahydrofolate + Ammonia (R04125, EC 2.1.2.10). Catalysed by glycine cleavage system T protein (aminomethyltransferase): CDOO_09660.
(3) Dihydrolipoylprotein => Lipoylprotein. Dihydrolipoylprotein + NAD+ <=> Lipoylprotein + NADH + H+ (R03815, EC 1.8.1.4). Catalysed by dihydrolipoyl dehydrogenase: CDOO_02200.
(4) From the substrate of step 2: Glycine + Tetrahydrofolate => Ammonia + 5,10-Methylenetetrahydrofolate. Glycine + Tetrahydrofolate + NAD+ <=> 5,10-Methylenetetrahydrofolate + Ammonia + CO2 + NADH + H+ (R01221, EC 1.4.1.27). Catalysed by glycine cleavage system P protein (glycine dehydrogenase): CDOO_09655; dihydrolipoyl dehydrogenase: CDOO_02200; glycine cleavage system T protein (aminomethyltransferase): CDOO_09660; glycine cleavage system H protein: CDOO_09665.

[Serine biosynthesis, glycerate-3P => serine (module M00020, complete in this genome)]
(1) 3-Phospho-D-glycerate => 3-Phosphonooxypyruvate. 3-Phospho-D-glycerate + NAD+ <=> 3-Phosphonooxypyruvate + NADH + H+ (R01513, EC 1.1.1.95). Catalysed by D-3-phosphoglycerate dehydrogenase / 2-oxoglutarate reductase: CDOO_06365.
(2) 3-Phosphonooxypyruvate => O-Phospho-L-serine. O-Phospho-L-serine + 2-Oxoglutarate <=> 3-Phosphonooxypyruvate + L-Glutamate (R04173, EC 2.6.1.52). Catalysed by phosphoserine aminotransferase: CDOO_04085.
(3) O-Phospho-L-serine => L-Serine. O-Phospho-L-serine + H2O <=> L-Serine + Orthophosphate (R00582, EC 3.1.3.3). Catalysed by phosphoserine phosphatase: CDOO_11015.

[Cysteine biosynthesis, serine => cysteine (module M00021, complete in this genome)]
(1) L-Serine => O-Acetyl-L-serine. L-Serine + Acetyl-CoA <=> O-Acetyl-L-serine + CoA (R00586, EC 2.3.1.30). Catalysed by serine O-acetyltransferase: CDOO_11185.
(2) O-Acetyl-L-serine + Hydrogen sulfide => L-Cysteine. O-Acetyl-L-serine + Hydrogen sulfide <=> L-Cysteine + Acetate (R00897, EC 2.5.1.47). Catalysed by cysteine synthase: CDOO_11180.

[Phosphate acetyltransferase-acetate kinase pathway, acetyl-CoA => acetate (module M00579, complete in this genome)]
(1) Acetyl-CoA <=> Acetyl phosphate. Acetyl-CoA + Orthophosphate <=> CoA + Acetyl phosphate (R00230, EC 2.3.1.8). Catalysed by phosphate acetyltransferase: CDOO_11985.
(2) Acetyl phosphate <=> Acetate. ATP + Acetate <=> ADP + Acetyl phosphate (R00315, EC 2.7.2.1). Catalysed by acetate kinase: CDOO_11980.

[Reductive pentose phosphate cycle (Calvin cycle) (module M00165, partly present)]
(1) CO2 + D-Ribulose 1,5-bisphosphate => 3-Phospho-D-glycerate. Reaction R00024. No gene is listed for this step.
(2) 3-Phospho-D-glycerate <=> 3-Phospho-D-glyceroyl phosphate. Reaction R01512 (pgk), as in step 7 of module M00001.
(3) 3-Phospho-D-glyceroyl phosphate <=> D-Glyceraldehyde 3-phosphate. Reaction R01061 (CDOO_04505, CDOO_07625), as in step 6 of module M00001.
(4) D-Glyceraldehyde 3-phosphate <=> Glycerone phosphate. Reaction R01015 (CDOO_07615), as in step 5 of module M00001.
(5) D-Glyceraldehyde 3-phosphate + Glycerone phosphate <=> D-Fructose 1,6-bisphosphate. Reaction R01068 (CDOO_12075), as in step 4 of module M00001.
(6) D-Fructose 1,6-bisphosphate => D-Fructose 6-phosphate. D-Fructose 1,6-bisphosphate + H2O <=> D-Fructose 6-phosphate + Orthophosphate (R00762, EC 3.1.3.11). Catalysed by fructose-1,6-bisphosphatase II: glpX (CDOO_04900).
(7) D-Fructose 6-phosphate + D-Glyceraldehyde 3-phosphate <=> D-Erythrose 4-phosphate + D-Xylulose 5-phosphate. Reaction R01067 (CDOO_07585), as in step 8 of module M00004.
(8) D-Erythrose 4-phosphate + Glycerone phosphate => Sedoheptulose 1,7-bisphosphate. Sedoheptulose 1,7-bisphosphate <=> Glycerone phosphate + D-Erythrose 4-phosphate (R01829, EC 4.1.2.13). Catalysed by fructose-bisphosphate aldolase, class II: CDOO_12075.
(9) From the product of step 7: D-Erythrose 4-phosphate + D-Fructose 6-phosphate <=> Sedoheptulose 7-phosphate + D-Glyceraldehyde 3-phosphate. Reaction R08575 (CDOO_07590), as in step 7 of module M00004.
(10) From the product of step 8: Sedoheptulose 1,7-bisphosphate => Sedoheptulose 7-phosphate. Reaction R01845. No gene is listed for this step.
(11) Sedoheptulose 7-phosphate + D-Glyceraldehyde 3-phosphate <=> D-Ribose 5-phosphate + D-Xylulose 5-phosphate. Reaction R01641 (CDOO_07585), as in step 6 of module M00004.
(12) D-Ribose 5-phosphate <=> D-Ribulose 5-phosphate. Reaction R01056 (CDOO_04975, CDOO_10685), as in step 5 of module M00004.
(13) From the product of step 11: D-Xylulose 5-phosphate <=> D-Ribulose 5-phosphate. Reaction R01529 (CDOO_07675), as in step 4 of module M00004.
(14) D-Ribulose 5-phosphate => D-Ribulose 1,5-bisphosphate. Reaction R01523. No gene is listed for this step.

[Further reactions]
* Acetyl-CoA => Malonyl-CoA. ATP + Acetyl-CoA + HCO3- <=> ADP + Orthophosphate + Malonyl-CoA (R00742, EC 6.4.1.2). Catalysed by acetyl-CoA/propionyl-CoA/long-chain acyl-CoA carboxylase, biotin carboxylase, biotin carboxyl carrier protein: CDOO_03485, CDOO_04550.
* 3-Hydroxypropionyl-CoA => Propenoyl-CoA. 3-Hydroxypropionyl-CoA <=> Propenoyl-CoA + H2O (R03045, EC 4.2.1.17). Catalysed by 3-hydroxyacyl-CoA dehydrogenase / enoyl-CoA hydratase / 3-hydroxybutyryl-CoA epimerase: CDOO_04705.
* Propanoyl-CoA => (S)-Methylmalonyl-CoA. ATP + Propanoyl-CoA + HCO3- <=> ADP + Orthophosphate + (S)-Methylmalonyl-CoA (R01859, EC 6.4.1.3). Catalysed by acetyl-CoA/propionyl-CoA/long-chain acyl-CoA carboxylase, biotin carboxylase, biotin carboxyl carrier protein: CDOO_03485, CDOO_04550; propionyl-CoA/long-chain acyl-CoA carboxylase carboxyl transferase subunit: CDOO_03525, CDOO_03530; acyl-CoA carboxylase epsilon subunit: CDOO_03520.
* Crotonoyl-CoA <=> (S)-3-Hydroxybutanoyl-CoA. (S)-3-Hydroxybutanoyl-CoA <=> Crotonoyl-CoA + H2O (R03026, EC 4.2.1.17). Catalysed by 3-hydroxyacyl-CoA dehydrogenase / enoyl-CoA hydratase / 3-hydroxybutyryl-CoA epimerase: CDOO_04705.
* (S)-3-Hydroxybutanoyl-CoA <=> Acetoacetyl-CoA. (S)-3-Hydroxybutanoyl-CoA + NAD+ <=> Acetoacetyl-CoA + NADH + H+ (R01975, EC 1.1.1.35). Catalysed by 3-hydroxyacyl-CoA dehydrogenase / enoyl-CoA hydratase / 3-hydroxybutyryl-CoA epimerase: CDOO_04705; 3-hydroxyacyl-CoA dehydrogenase: CDOO_04640.
* Acetoacetyl-CoA <=> Acetyl-CoA. 2 Acetyl-CoA <=> CoA + Acetoacetyl-CoA (R00238, EC 2.3.1.9). Catalysed by acetyl-CoA C-acetyltransferase: CDOO_04710, CDOO_09025, CDOO_10580, CDOO_12500.
* Phosphoenolpyruvate => Oxaloacetate. Orthophosphate + Oxaloacetate <=> H2O + Phosphoenolpyruvate + CO2 (R00345, EC 4.1.1.31). Catalysed by phosphoenolpyruvate carboxylase: CDOO_01440.
* Pyruvate => Oxaloacetate. ATP + Pyruvate + HCO3- <=> ADP + Orthophosphate + Oxaloacetate (R00344, EC 6.4.1.1). Catalysed by pyruvate carboxylase: CDOO_03470.
* Hydrogen peroxide => Oxygen. 2 Hydrogen peroxide <=> Oxygen + 2 H2O (R00009, EC 1.11.1.6). Catalysed by catalase: CDOO_01565.
* Glycine => L-Serine. 5,10-Methylenetetrahydrofolate + Glycine + H2O <=> Tetrahydrofolate + L-Serine (R00945, EC 2.1.2.1). Catalysed by glycine hydroxymethyltransferase: CDOO_04840.
* Formate + Tetrahydrofolate => 10-Formyltetrahydrofolate. Tetrahydrofolate + Formate + ATP <=> ADP + Orthophosphate + 10-Formyltetrahydrofolate (R00943, EC 6.3.4.3). Catalysed by formate--tetrahydrofolate ligase: CDOO_07350.
* 10-Formyltetrahydrofolate => 5,10-Methenyltetrahydrofolate. 5,10-Methenyltetrahydrofolate + H2O <=> 10-Formyltetrahydrofolate + H+ (R01655, EC 3.5.4.9). Catalysed by methylenetetrahydrofolate dehydrogenase (NADP+) / methenyltetrahydrofolate cyclohydrolase: CDOO_03320.
* 5,10-Methenyltetrahydrofolate => 5,10-Methylenetetrahydrofolate. 5,10-Methylenetetrahydrofolate + NADP+ <=> 5,10-Methenyltetrahydrofolate + NADPH (R01220, EC 1.5.1.5). Catalysed by methylenetetrahydrofolate dehydrogenase (NADP+) / methenyltetrahydrofolate cyclohydrolase: CDOO_03320.
* 5,10-Methylenetetrahydrofolate => 5-Methyltetrahydrofolate. 5-Methyltetrahydrofolate + NAD+ <=> 5,10-Methylenetetrahydrofolate + NADH + H+ (R07168, EC 1.5.1.54). Catalysed by methylenetetrahydrofolate reductase (NADH): CDOO_00185.
* Propanoyl-CoA => Propenoyl-CoA. Propanoyl-CoA + Oxygen <=> Propenoyl-CoA + Hydrogen peroxide (R12356, EC 1.3.3.6). Catalysed by acyl-CoA oxidase: CDOO_09020.
* D-Ribose 5-phosphate <=> 5-Phospho-alpha-D-ribose 1-diphosphate. ATP + D-Ribose 5-phosphate <=> AMP + 5-Phospho-alpha-D-ribose 1-diphosphate (R01049, EC 2.7.6.1). Catalysed by ribose-phosphate pyrophosphokinase: CDOO_04650.
* Pyruvate => Acetyl-CoA. Pyruvate + CoA + NAD+ <=> Acetyl-CoA + CO2 + NADH + H+ (R00209, EC 1.2.1.104). Catalysed by pyruvate dehydrogenase E1 component: CDOO_09845; dihydrolipoyl dehydrogenase: CDOO_02200; pyruvate dehydrogenase E2 component (dihydrolipoyllysine-residue acetyltransferase): CDOO_09650.
* Butanoyl-CoA => Crotonoyl-CoA. Butanoyl-CoA + FAD <=> FADH2 + Crotonoyl-CoA (R01175, EC 1.3.3.6). Catalysed by acyl-CoA oxidase: CDOO_09020.
* (S)-3-Hydroxybutanoyl-CoA <=> Acetoacetyl-CoA. (S)-3-Hydroxybutanoyl-CoA + NADP+ <=> Acetoacetyl-CoA + NADPH + H+ (R01976, EC 1.1.1.157). Catalysed by 3-hydroxybutyryl-CoA dehydrogenase: CDOO_12730.
* 2-Oxoglutarate => Succinyl-CoA. 2-Oxoglutarate + CoA + NAD+ <=> Succinyl-CoA + CO2 + NADH + H+ (R08549, EC 1.2.1.105). Catalysed by dihydrolipoyl dehydrogenase: CDOO_02200; multifunctional 2-oxoglutarate metabolism enzyme: kgd.
* alpha-D-Glucose 6-phosphate <=> beta-D-Fructose 6-phosphate (R02740, EC 5.3.1.9). Catalysed by glucose-6-phosphate isomerase: CDOO_04190.
* L-Serine => Ammonia + Pyruvate. L-Serine <=> Pyruvate + Ammonia (R00220, EC 4.3.1.17, 4.3.1.19). Catalysed by L-serine dehydratase: CDOO_07895; threonine dehydratase: CDOO_09280.
* Formate => CO2. Formate + NAD+ <=> H+ + CO2 + NADH (R00519, EC 1.17.1.9). Catalysed by formate dehydrogenase major subunit: CDOO_05275, CDOO_05280; formate dehydrogenase iron-sulfur subunit: CDOO_05285.
* D-Gluconic acid => 6-Phospho-D-gluconate. ATP + D-Gluconic acid <=> ADP + 6-Phospho-D-gluconate (R01737, EC 2.7.1.12). Catalysed by gluconokinase: CDOO_10885.
* Formamide => Formate + Ammonia. Formamide + H2O <=> Formate + Ammonia (R00524, EC 3.5.1.49). Catalysed by formamidase: CDOO_05715.

[Modules complete in this genome]
* Serine biosynthesis, glycerate-3P => serine (M00020)
* Cysteine biosynthesis, serine => cysteine (M00021)
* Citrate cycle, first carbon oxidation, oxaloacetate => 2-oxoglutarate (M00010)
* Citrate cycle, second carbon oxidation, 2-oxoglutarate => oxaloacetate (M00011)
* Glyoxylate cycle (M00012)
* Glycolysis, core module involving three-carbon compounds (M00002)
* Pentose phosphate pathway (Pentose phosphate cycle) (M00004)
* PRPP biosynthesis, ribose-5P => PRPP (M00005)
* Pentose phosphate pathway, oxidative phase, glucose-6P => ribulose-5P (M00006)
* Glycolysis (Embden-Meyerhof pathway), glucose => pyruvate (M00001)
* Pentose phosphate pathway, non-oxidative phase, fructose-6P => ribose-5P (M00007)
* Citrate cycle (TCA cycle, Krebs cycle) (M00009)
* Glycine cleavage system (M00621)
* Phosphate acetyltransferase-acetate kinase pathway, acetyl-CoA => acetate (M00579)
* CAM (Crassulacean acid metabolism), dark (M00168)
* Pyruvate oxidation, pyruvate => acetyl-CoA (M00307)
* Methylcitrate cycle (M00982)
